One subsystem of SRR9220528.asm1 (Gibbons-Lab/2021_microbiome_course_data), a genome-scale metabolic model of an organism or community that the file does not name: 30 reactions and 17 genes.
The model file names no subsystems; reactions are grouped by the subsystem or pathway that their identifiers have in BiGG, VMH, KEGG or MetaCyc, so a group may be only a fragment of its pathway.

reaction | equation | compartment | EC | gene rule | PMID
Aminobutyraldehyde dehydrogenase | 4-Aminobutanal + H2O + NAD+ -> 4-Aminobutanoate + 2 H+ + NADH | cytosol | 1.2.1.-, 1.2.1.19, 1.2.1.3 | k141_17_96 | -
Acetylornithine deacetylase | N2-Acetyl-L-ornithine + H2O -> Acetate + Ornithine | cytosol | 3.5.1.14, 3.5.1.16 | k141_3_103 or k141_3_116 | -
Ornithine carbamoyltransferase | Carbamoyl phosphate + Ornithine <-> L-Citrulline + H+ + Phosphate | cytosol | 2.1.3.3 | k141_0_60 or k141_11_230 or (k141_0_60 and k141_11_230) | -
Ornithine carbamoyltransferase  catabolic | L-Citrulline + H+ + Phosphate -> Carbamoyl phosphate + Ornithine | cytosol | - | k141_0_60 | -
Ornithine Decarboxylase | H+ + Ornithine -> CO2 + Putrescine | cytosol | 4.1.1.17 | k141_37_12 | -
Ornithine transaminase | 2-Oxoglutarate + Ornithine <-> L-Glutamate 5-semialdehyde + L-Glutamate | cytosol | 2.6.1.13 | - | -
L-glutamate 5-semialdehyde dehydratase (spontaneous) | L-Glutamate 5-semialdehyde -> 1-Pyrroline-5-carboxylate + H2O + H+ | cytosol | - | none (spontaneous) | -
Pyrroline-5-carboxylate reductase | 1-Pyrroline-5-carboxylate + 2 H+ + NADPH -> NADP+ + L-Proline | cytosol | 1.5.1.2 | k141_13_90 | -
PROR | L-Proline <-> D-Proline + H+ | cytosol | - | k141_61_8 | -
Pyrroline-5-carboxylate reductase(nadh) | 1-Pyrroline-5-carboxylate + 2 H+ + NADH -> NAD+ + L-Proline | cytosol | 1.5.1.2, 1.5.99.8 | k141_13_90 | -
N-acetylglutamate synthase | Acetyl-CoA + L-Glutamate -> N-Acetyl-L-glutamate + CoA + H+ | cytosol | 2.3.1.1 | k141_0_74 | -
Acetylornithine transaminase | N2-Acetyl-L-ornithine + 2-Oxoglutarate <-> N-Acetyl-L-glutamate 5-semialdehyde + L-Glutamate | cytosol | 2.6.1.11 | - | -
N-acetylornithine deacetylase | N-Acetyl-L-glutamate 5-semialdehyde + H2O -> Acetate + L-Glutamate 5-semialdehyde | cytosol | - | k141_3_103 | -
Glutamate 5-kinase | ATP + L-Glutamate -> ADP + L-Glutamate 5-phosphate | cytosol | 2.7.2.11 | k141_13_66 or k141_13_67 | -
Glutamate-5-semialdehyde dehydrogenase | L-Glutamate 5-phosphate + H+ + NADPH -> L-Glutamate 5-semialdehyde + NADP+ + Phosphate | cytosol | 1.2.1.41 | k141_13_66 | -
Glutamate 5 semialdehyde dehydrogenase | L-Glutamate 5-phosphate + H+ + NADH -> L-Glutamate 5-semialdehyde + NAD+ + Phosphate | cytosol | 1.2.1.41 | k141_13_66 | -
Carbamoyl-phosphate synthase (glutamine-hydrolysing) | 2 ATP + L-Glutamine + H2O + Bicarbonate -> 2 ADP + Carbamoyl phosphate + L-Glutamate + 2 H+ + Phosphate | cytosol | 6.3.5.5 | k141_61_87 or k141_61_88 or k141_61_89 or k141_61_90 or (k141_61_87 and k141_61_88) | -
L hydroxyproline reductase  NAD | L 1 Pyrroline 3 hydroxy 5 carboxylate + 2 H+ + NADH -> Trans 4 Hydroxy L proline + NAD+ | cytosol | 1.5.1.12, 1.5.1.2 | k141_13_90 | -
L hydroxyproline reductase  NADP | L 1 Pyrroline 3 hydroxy 5 carboxylate + 2 H+ + NADPH <-> Trans 4 Hydroxy L proline + NADP+ | cytosol | 1.5.1.12, 1.5.1.2 | k141_13_90 | -
5-methylthioribose kinase | 5-Methylthio-D-ribose + ATP -> 5-Methylthio-5-deoxy-D-ribose 1-phosphate + ADP + H+ | cytosol | 2.7.1.100 | - | -
5-methylthioribose-1-phosphate isomerase | 5-Methylthio-5-deoxy-D-ribose 1-phosphate <-> 5-Methylthio-5-deoxy-D-ribulose 1-phosphate | cytosol | 5.3.1.23 | - | -
5-Methylthio-5-deoxy-D-ribulose 1-phosphate dehydratase | 5-Methylthio-5-deoxy-D-ribulose 1-phosphate -> 2,3-diketo-5-methylthio-1-phosphopentane + H2O | cytosol | 4.2.1.109 | - | -
PY5CCR | L 1 Pyrroline 3 hydroxy 5 carboxylate + NADH + 2 H+ -> Trans 4 Hydroxy L proline + NAD+ | cytosol | - | k141_13_90 | -
PY5CCR2 | L 1 Pyrroline 3 hydroxy 5 carboxylate + NADPH + 2 H+ -> Trans 4 Hydroxy L proline + NADP+ | cytosol | - | k141_13_90 | -
PY5CDHE | L 1 Pyrroline 3 hydroxy 5 carboxylate + 2 H2O + NADP+ -> L erythro 4 Hydroxyglutamate + H+ + NADPH | cytosol | - | - | -
L erythro 4 Hydroxyglutamate2 oxoglutarate aminotransferase | 2-Oxoglutarate + L erythro 4 Hydroxyglutamate -> 4 Hydroxy 2 oxoglutarate + L-Glutamate | cytosol | 2.6.1.23 | k141_14_146 | -
Succinate-semialdehyde dehydrogenase (NAD) | H2O + NAD+ + Succinic semialdehyde -> 2 H+ + NADH + Succinate | cytosol | 1.2.1.16, 1.2.1.24 | k141_17_96 or k141_5_55 | -
Succinate-semialdehyde dehydrogenase (NADP) | H2O + NADP+ + Succinic semialdehyde -> 2 H+ + NADPH + Succinate | cytosol | 1.2.1.16, 1.2.1.79 | k141_17_96 or k141_5_55 | -
Argininosuccinate lyase | N(omega)-(L-Arginino)succinate <-> L-Arginine + Fumarate | cytosol | 4.3.2.1 | - | -
L Arginine pyruvate transaminase | L-Arginine + Pyruvate <-> 2-Oxoarginine + L-Alanine | cytosol | 2.6.1.84 | k141_14_146 | -

Subsystem: Arginine and proline metabolism